Pentose phosphate pathway in an organism or community that the file does not name
Subsystem of SRR9219977.asm1 (Gibbons-Lab/2021_microbiome_course_data), a genome-scale metabolic model of an organism or community that the file does not name. It holds 14 reactions and 14 genes.
The model file names no subsystems; reactions are grouped by the subsystem or pathway that their identifiers have in BiGG, VMH, KEGG or MetaCyc, so a group may be only a fragment of its pathway.

1. Sedoheptulose 1,7-bisphosphate D-glyceraldehyde-3-phosphate-lyase (FBA3), EC 4.1.2.13
   Sedoheptulose 1,7-bisphosphate <=> Dihydroxyacetone phosphate + D-Erythrose 4-phosphate  (cytosol)
   Genes: k141_277_75
   Rhea 30167, 30168; KEGG R01829; MetaNetX MNXR99461

2. Transaldolase (TALA), EC 2.2.1.2
   Glyceraldehyde 3-phosphate + Sedoheptulose 7-phosphate <=> D-Erythrose 4-phosphate + D-Fructose 6-phosphate  (cytosol)
   Genes: k141_114_415
   Rhea 17053, 17054; KEGG R01827; MetaNetX MNXR104715

3. Transketolase (TKT2), EC 2.2.1.1
   D-Erythrose 4-phosphate + D-Xylulose 5-phosphate <=> D-Fructose 6-phosphate + Glyceraldehyde 3-phosphate  (cytosol)
   Genes: k141_114_416
   Rhea 27626, 27627; KEGG R01830; MetaNetX MNXR104869

4. Transketolase (TKT1), EC 2.2.1.1
   Alpha-D-Ribose 5-phosphate + D-Xylulose 5-phosphate <=> Glyceraldehyde 3-phosphate + Sedoheptulose 7-phosphate  (cytosol)
   Genes: k141_114_416
   MetaNetX MNXR104868

5. Glucose 6-phosphate dehydrogenase (G6PDH2r), EC 1.1.1.363, 1.1.1.49
   D-Glucose 6-phosphate + NADP+ <=> 6-phospho-D-glucono-1,5-lactone + H+ + NADPH  (cytosol)
   Genes: k141_114_190
   Rhea 15841, 15842; KEGG R00835; MetaNetX MNXR99907

6. 6-phosphogluconolactonase (PGL), EC 3.1.1.31
   6-phospho-D-glucono-1,5-lactone + H2O => 6-Phospho-D-gluconate + H+  (cytosol)
   Genes: k141_114_192 or k141_175_28
   Rhea 12556, 12557; KEGG R02035; MetaNetX MNXR102539

7. 6-phosphogluconate dehydratase (EDD), EC 4.2.1.12
   6-Phospho-D-gluconate => 2-Dehydro-3-deoxy-D-gluconate 6-phosphate + H2O  (cytosol)
   Genes: k141_114_84 or k141_255_53
   Rhea 17277, 17278; KEGG R02036; MetaNetX MNXR97898

8. 2-dehydro-3-deoxy-phosphogluconate aldolase (EDA), EC 4.1.2.14, 4.1.2.55
   2-Dehydro-3-deoxy-D-gluconate 6-phosphate => Glyceraldehyde 3-phosphate + Pyruvate  (cytosol)
   Rhea 17089, 17090; KEGG R05605; MetaNetX MNXR97897

9. Phosphogluconate dehydrogenase (GND), EC 1.1.1.351, 1.1.1.44
   6-Phospho-D-gluconate + NADP+ => CO2 + NADPH + D-Ribulose 5-phosphate  (cytosol)
   Genes: k141_114_187 or k141_448_298
   Rhea 10116, 10117; KEGG R01528; MetaNetX MNXR100389

10. Ribulose 5-phosphate 3-epimerase (RPE), EC 5.1.3.1
   D-Ribulose 5-phosphate <=> D-Xylulose 5-phosphate  (cytosol)
   Genes: k141_114_458
   Rhea 13677, 13678; KEGG R01529; MetaNetX MNXR104083

11. Phosphoketolase (xylulose-5-phosphate utilizing) (PKETX)
   Phosphate + D-Xylulose 5-phosphate => Acetyl phosphate + Glyceraldehyde 3-phosphate + H2O  (cytosol)
   Genes: k141_114_251

12. Ribose-5-phosphate isomerase (RPI), EC 5.3.1.6
   Alpha-D-Ribose 5-phosphate <=> D-Ribulose 5-phosphate  (cytosol)
   Genes: k141_448_130
   MetaNetX MNXR104084

13. Glucose 6 phosphate isomerase (G6PI), EC 5.1.3.15, 5.3.1.9
   D-Glucose 6-phosphate <=> Beta D glucose 6 phosphate  (cytosol)
   Genes: k141_448_262
   MetaNetX MNXR99909

14. Beta-D-Glucose-6-phosphate NADP+ 1-oxoreductase (G6PBDH), EC 1.1.1.363, 1.1.1.49
   Beta D glucose 6 phosphate + NADP+ => 6-phospho-D-glucono-1,5-lactone + H+ + NADPH  (cytosol)
   Genes: k141_114_190
   KEGG R02736; MetaNetX MNXR99903

Genes: k141_114_84, k141_255_53, k141_277_75, k141_114_190, k141_448_262, k141_114_187, k141_448_298, k141_114_192, k141_175_28, k141_114_251, k141_114_458, k141_448_130, k141_114_415, k141_114_416